One subsystem of 1018 (emmaatlls/git_repository_emma), a genome-scale metabolic model of an organism or community that the file does not name: 20 reactions and 29 genes.
The model file names no subsystems; reactions are grouped by the subsystem or pathway that their identifiers have in BiGG, VMH, KEGG or MetaCyc, so a group may be only a fragment of its pathway.

- 3-Sulfino-L-alanine + 2-Oxoglutarate + H+ <-> 3-Sulfinopyruvate + L-Glutamate in the cytosol. 3-sulfino-alanine transaminase (irreversible) (EC 2.6.1.1), encoded by ALHEKM_02697.
- Cys Gly + H2O -> L-Cysteine + Glycine in the cytosol. Alanyl aminopeptidase (cys-gly) (EC 3.4.11.1, 3.4.11.2, 3.4.11.23, 3.4.13.-, 3.4.13.18), encoded by ALHEKM_01171 or ALHEKM_02455 or ALHEKM_03483 or ALHEKM_03703 or ALHEKM_04111.
- L-Cysteine + H2O -> Hydrogen sulfide + Ammonium + Pyruvate in the cytosol. Cysteine Desulfhydrase (EC 4.4.1.1, 4.4.1.28, 4.4.1.8), encoded by ALHEKM_01238 or ALHEKM_04034 or ALHEKM_05076.
- O-Acetyl-L-serine + Hydrogen sulfide -> Acetate + L-Cysteine + H+ in the cytosol. Cysteine synthase (EC 2.5.1.47, 2.5.1.65), encoded by ALHEKM_02037 or ALHEKM_02733 or ALHEKM_04453 or ALHEKM_05107 or ALHEKM_05536.
- L-Cysteine <-> L-Alanine + Sulfur in the cytosol. Cysteine desulfurase, encoded by ALHEKM_04111.
- 2-Oxoglutarate + L-Cysteine -> L-Glutamate + Mercaptopyruvate in the cytosol. Cysteine transaminase (EC 2.6.1.1, 2.6.1.3), encoded by ALHEKM_02697 or ALHEKM_05697.
- Hydrogen cyanide + Mercaptopyruvate -> H+ + Pyruvate + Thiocyanate in the cytosol. 3-mercaptopyruvate sulfurtransferase (EC 2.8.1.2), encoded by ALHEKM_01232 or ALHEKM_04885.
- O-Acetyl-L-serine + Hydrogen sulfide -> Acetate + L-Cysteine + H+ in the cytosol. Cysteine synthase (EC 2.5.1.47, 2.5.1.65), encoded by ALHEKM_05536.
- 3-Sulfino-L-alanine + 2-Oxoglutarate + H+ -> 3-Sulfinopyruvate + L-Glutamate in the cytosol. ASPA2, encoded by ALHEKM_05697.
- D-Cysteine + H2O -> Hydrogen sulfide + Ammonium + Pyruvate in the cytosol. D-cysteine desulfhydrase (EC 4.4.1.15), encoded by ALHEKM_05076.
- ATP + GTP + H2O + Sulfate -> Adenosine 5'-phosphosulfate + GDP + Phosphate + Diphosphate in the cytosol. Sulfate adenyltransferase (EC 2.7.7.4), encoded by ALHEKM_03751.
- Adenosine 5'-phosphosulfate + ATP -> ADP + H+ + 3'-Phosphoadenylyl sulfate in the cytosol. Adenylyl-sulfate kinase (EC 2.7.1.25), encoded by ALHEKM_03751.
- 3'-Phosphoadenylyl sulfate + Reduced thioredoxin -> 2 H+ + Adenosine 3',5'-bisphosphate + Sulfite + Oxidized thioredoxin in the cytosol. Phosphoadenylyl-sulfate reductase (thioredoxin) (EC 1.8.4.8), encoded by ALHEKM_03749 or ALHEKM_03963 or ALHEKM_04456 or ALHEKM_05470 or ALHEKM_06112.
- H2O + Adenosine 3',5'-bisphosphate -> AMP + Phosphate in the cytosol. 3',5'-bisphosphate nucleotidase (EC 3.1.3.7, 3.1.3.97), no gene assigned.
- 5 H+ + 3 NADPH + Sulfite -> 3 H2O + Hydrogen sulfide + 3 NADP+ in the cytosol. Sulfite reductase (NADPH2) (EC 1.8.1.2), encoded by ALHEKM_03747 or ALHEKM_06020 or (ALHEKM_03747 and ALHEKM_06328).
- Glutaredoxin (reduced) + 3'-Phosphoadenylyl sulfate -> Glutaredoxin (oxidized) + 2 H+ + Adenosine 3',5'-bisphosphate + Sulfite in the cytosol. Phosphoadenylyl-sulfate reductase (glutaredoxin) (EC 1.8.4.8), encoded by ALHEKM_04922.
- Acetyl-CoA + L-Serine <-> O-Acetyl-L-serine + CoA in the cytosol. Serine O-acetyltransferase (EC 2.3.1.30), encoded by ALHEKM_02672 or ALHEKM_06242.
- O-Acetyl-L-serine + Reduced thioredoxin + Thiosulfate -> Acetate + L-Cysteine + H+ + Sulfite + Oxidized thioredoxin in the cytosol. Cysteine synthase  Thiosulfate (EC 2.5.1.47, 2.5.1.49, 4.2.99.8), encoded by ALHEKM_02037 or ALHEKM_05536.
- O-Acetyl-L-serine + Thiosulfate -> Acetate + S-Sulfo-L-cysteine in the cytosol. O-acetyl-L-serine sulfhydrylase (EC 2.5.1.47), encoded by ALHEKM_02037 or ALHEKM_05536.
- 2 Reduced glutathione + S-Sulfo-L-cysteine -> L-Cysteine + Oxidized glutathione + H+ + Sulfite in the cytosol. S-sulfo-L-cysteine sulfite lyase, no gene assigned.

Genes: ALHEKM_02697, ALHEKM_03751, ALHEKM_02037, ALHEKM_05536, ALHEKM_01171, ALHEKM_02455, ALHEKM_03483, ALHEKM_03703, ALHEKM_04111, ALHEKM_05697, ALHEKM_05076, ALHEKM_01238, ALHEKM_04034, ALHEKM_02733, ALHEKM_04453, ALHEKM_05107, ALHEKM_01232, ALHEKM_04885, ALHEKM_03749, ALHEKM_03963, ALHEKM_04456, ALHEKM_05470, ALHEKM_06112, ALHEKM_04922, ALHEKM_02672, ALHEKM_06242, ALHEKM_03747, ALHEKM_06020, ALHEKM_06328

Subsystem: Cysteine Metabolism